Phenylalanine, tyrosine and tryptophan biosynthesis in Latilactobacillus sakei
Subsystem of Lactobacillus sakei strain RI-403 (Tjmoutinho/Lactobacillus), a genome-scale metabolic model of Latilactobacillus sakei. It holds 4 reactions and 4 genes.
The model file names no subsystems; reactions are grouped by the subsystem or pathway that their identifiers have in BiGG, VMH, KEGG or MetaCyc, so a group may be only a fragment of its pathway.

1. ATP:shikimate 3-phosphotransferase (rxn01739_c), EC 2.7.1.71
   ATP + Shikimate <-> ADP + H+ + 3-phosphoshikimate  (cytosol)
   Genes: 1599__SBML_DOT&SBML_DOT__peg_._1476

2. Shikimate:NADP+ 3-oxidoreductase (rxn01740_c), EC 1.1.1.25, 1.1.1.282
   NADP + Shikimate <-> NADPH + H+ + 3-Dehydroshikimate  (cytosol)
   Genes: 1599__SBML_DOT&SBML_DOT__peg_._1479

3. Phosphoenolpyruvate:D-erythrose-4-phosphate C-(1-carboxyvinyl)transferase (phosphate hydrolysing, 2-carboxy-2-oxoethyl-forming) (rxn01332_c), EC 2.5.1.54, 4.1.2.15
   H2O + Phosphoenolpyruvate + D-Erythrose4-phosphate -> Phosphate + DAHP  (cytosol)
   Genes: 1599__SBML_DOT&SBML_DOT__peg_._1478

4. 2-Dehydro-3-deoxy-D-arabino-heptonate 7-phosphate phosphate-lyase (cyclyzing) (rxn02212_c), EC 4.2.3.4
   DAHP -> Phosphate + 5-Dehydroquinate  (cytosol)
   Genes: 1599__SBML_DOT&SBML_DOT__peg_._1477

Genes: 1599__SBML_DOT&SBML_DOT__peg_._1476, 1599__SBML_DOT&SBML_DOT__peg_._1477, 1599__SBML_DOT&SBML_DOT__peg_._1479, 1599__SBML_DOT&SBML_DOT__peg_._1478